One subsystem of Ecoli_iJR904.glc.l3.old (SystemsBioinformatics/cbmpy), a genome-scale metabolic model of Escherichia coli str. K-12 substr. MG1655: 9 reactions and 9 genes.

1. homoserine O-succinyltransferase, EC 2.3.1.46
   L-Homoserine + Succinyl-CoA -> Coenzyme A + O-Succinyl-L-homoserine  (cytosol)
   Genes: metA [b4013]

2. O-succinylhomoserine lyase (L-cysteine), EC 4.2.99.9
   L-Cysteine + O-Succinyl-L-homoserine -> L-Cystathionine + H+ + Succinate  (cytosol)
   Genes: metB [b3939]

3. cystathionine b-lyase, EC 4.4.1.8
   L-Cystathionine + H2O -> L-Homocysteine + Ammonium + Pyruvate  (cytosol)
   Genes: (metC [b3008]) or (malY [b1622])

4. methionine synthase, EC 2.1.1.13
   5-Methyltetrahydrofolate + L-Homocysteine -> L-Methionine + 5,6,7,8-Tetrahydrofolate  (cytosol)
   Genes: (metH [b4019]) or (metE [b3829])

5. methionine adenosyltransferase, EC 2.5.1.6
   ATP + H2O + L-Methionine -> S-Adenosyl-L-methionine + Phosphate + Diphosphate  (cytosol)
   Genes: metK [b2942]

6. adenosylhomocysteinase, EC 3.3.1.1
   S-Adenosyl-L-homocysteine + H2O <-> Adenosine + L-Homocysteine  (cytosol)

7. S-adenosylhomocysteine nucleosidase, EC 3.2.2.9
   S-Adenosyl-L-homocysteine + H2O -> Adenine + S-Ribosyl-L-homocysteine  (cytosol)
   Genes: mtn [b0159]

8. S-ribosylhomocysteine cleavage enzyme, EC 4.4.1.21
   S-Ribosyl-L-homocysteine -> 4,5-dihydroxy-2,3-pentanedione + L-Homocysteine  (cytosol)
   Genes: luxS [b2687]

9. _4,5-dihydroxy-2,3-pentanedione cyclization (spontaneous)
   4,5-dihydroxy-2,3-pentanedione -> H2O + 4-hydroxy-5-methyl-3(2H)-furanone  (cytosol)

Subsystem: Methionine Metabolism